GCA_036503815.1 (dienerlab/2026_strain_course): ansatrienin biosynthesis
Organism: an organism or community that the file does not name
6 reactions and 6 genes.

- L-Alanine ⇌ D-Alanine in the cytosol. alanine racemase (EC 5.1.1.10, 5.1.1.1), encoded by AP027764_1_2253 or AP027764_1_2660 or AP027764_1_4211 or AP027764_1_748 or AP027764_1_943 or AP027764_1_971. KEGG R00401; MetaNetX MNXR95693.
- L-Glutamine ⇌ D-Glutamine in the cytosol. glutamine racemase (EC 5.1.1.10, 5.1.1.1), encoded by AP027764_1_2253 or AP027764_1_2660 or AP027764_1_4211 or AP027764_1_748 or AP027764_1_943 or AP027764_1_971. KEGG R00579; MetaNetX MNXR106589.
- L-Serine ⇌ D-Serine in the cytosol. serine racemase (EC 5.1.1.10, 5.1.1.1), encoded by AP027764_1_2253 or AP027764_1_2660 or AP027764_1_4211 or AP027764_1_748 or AP027764_1_943 or AP027764_1_971. KEGG R00589; MetaNetX MNXR104348.
- Ornithine ⇌ D-Ornithine in the cytosol. ornithine racemase (EC 5.1.1.10, 5.1.1.1), encoded by AP027764_1_2253 or AP027764_1_2660 or AP027764_1_4211 or AP027764_1_748 or AP027764_1_943 or AP027764_1_971. KEGG R00672; MetaNetX MNXR106636.
- L-Cysteine ⇌ D-Cysteine in the cytosol. 2-Amino-3-mercaptopropionic acid racemase (EC 5.1.1.10, 5.1.1.1), encoded by AP027764_1_2253 or AP027764_1_2660 or AP027764_1_4211 or AP027764_1_748 or AP027764_1_943 or AP027764_1_971. KEGG R00903; MetaNetX MNXR106740.
- L-Amino acid ⇌ D-Amino acid in the cytosol. amino-acid racemase (EC 5.1.1.10, 5.1.1.1), encoded by AP027764_1_2253 or AP027764_1_2660 or AP027764_1_4211 or AP027764_1_748 or AP027764_1_943 or AP027764_1_971. KEGG R01265; MetaNetX MNXR106895.